Organism: Mus musculus
Category: Metabolic
Propagated by homology from PW020365

Description:
A triglyceride (TG, triacylglycerol, TAG, or triacylglyceride) is an ester derived from glycerol and three fatty acids. Triglycerides are the main constituents of body fat in humans and other animals, as well as vegetable fat. They are also present in the blood to enable the bidirectional transference of adipose fat and blood glucose from the liver, and are a major component of human skin oils. (Wikipedia) De novo biosynthesis of triglycerides is also known as the phosphatidic acid pathway, and it is mainly associated with the liver and adipose tissue. All membrane-localized enzymes are coloured dark green in the image. First, dihydroxyacetone phosphate (or glycerone phosphate) from glycolysis is used by the cytosolic enzyme glycerol-3-phosphate dehydrogenase [NAD(+)] to synthesize sn-glycerol 3-phosphate. Second, the mitochondrial outer membrane enzyme glycerol-3-phosphate acyltransferase esterifies an acyl-group to the sn-1 position of sn-glycerol 3-phosphate to form 1-acyl-sn-glycerol 3-phosphate (lysophosphatidic acid or LPA). The next three steps are localized to the endoplasmic reticulum membrane. The enzyme 1-acyl-sn-glycerol-3-phosphate acyltransferase converts LPA into phosphatidic acid (1,2-diacyl-sn-glycerol 3-phosphate) by esterifying an acyl-group to the sn-2 position of the glycerol backbone. Next, magnesium-dependent phosphatidate phosphatase catalyzes the conversion of phosphatidic acid into diacylglycerol. Last, the enzyme diacylglycerol O-acyltransferase synthesizes triacylglycerol from diacylglycerol and a fatty acyl-CoA.

Reactions among these elements:
1. Dihydroxyacetone phosphate + NADH => Glycerol 3-phosphate + NAD; catalyst: Glycerol-3-phosphate dehydrogenase [NAD(+)], cytoplasmic (Gpd1)
2. Docosanoyl-CoA + Glycerol 3-phosphate => Coenzyme A + LysoPA(22:0/0:0); catalyst: Glycerol-3-phosphate acyltransferase (Gpam)
3. LysoPA(22:0/0:0) + Tetradecanoyl-CoA  => Coenzyme A + PA(22:0/14:0); catalyst: 1-Acyl-sn-glycerol-3-phosphate acyltransferase (Agpat2)
4. PA(22:0/14:0) + Water => DG(22:0/14:0/0:0) + Phosphate; catalyst: Phosphatidate phosphatase (Lpin1)
5. DG(22:0/14:0/0:0) + Arachidonyl-CoA => TG(22:0/14:0/20:4(5Z,8Z,11Z,14Z)) + Coenzyme A; catalyst: Diacylglycerol O-acyltransferase

Proteins:
Glycerol-3-phosphate dehydrogenase [NAD(+)], cytoplasmic (Gpd1, P13707)

Metabolites:
Arachidonyl-CoA; Coenzyme A; DG(22:0/14:0/0:0); Dihydroxyacetone phosphate; Docosanoyl-CoA; Glycerol 3-phosphate; Hydrogen Ion; LysoPA(22:0/0:0); NAD; NADH; PA(22:0/14:0); Phosphate; Tetradecanoyl-CoA ; TG(22:0/14:0/20:4(5Z,8Z,11Z,14Z)); Water

Pathway: De Novo Triacylglycerol Biosynthesis TG(22:0/14:0/20:4(5Z,8Z,11Z,14Z)) (PW135560)